One subsystem of AGORA 1.03 Bifidobacterium boum DSM 20432, a genome-scale metabolic model of Bifidobacterium boum DSM 20432: 9 reactions and 11 genes.

1. 2-Hydroxybutyrate:NAD+ Oxidoreductase, EC 1.1.1.27
   2-Hydroxybutyrate + NAD+ <=> 2-Oxobutanoate + H+ + NADH  (cytosol)
   Genes: g.239935.CDS.1063 or g.239935.CDS.603

2. 2-Oxobutanoate formate lyase, EC 2.3.1, 2.3.1.54
   2-Oxobutanoate + CoA => Formate + Propanoyl-CoA  (cytosol)
   Genes: g.239935.CDS.91

3. Phosphate acetyltransferase, EC 2.3.1.222, 2.3.1.8
   phosphate + Propanoyl-CoA => CoA + Propanoyl phosphate  (cytosol)
   Genes: g.239935.CDS.692

4. Propionate kinase, EC 2.7.2.15
   ADP + Propanoyl phosphate <=> ATP + propionate  (cytosol)
   Genes: g.239935.CDS.675

5. S 2 Methyl 3 oxopropanoyl CoA pyruvate carboxyltransferase
   (S)-methylmalonyl-CoA(5-) + pyruvate <=> Oxaloacetate + Propanoyl-CoA  (cytosol)
   Genes: g.239935.CDS.317

6. Malonyl CoA pyruvate carboxytransferase
   Malonyl-CoA + pyruvate <=> Acetyl-CoA + Oxaloacetate  (cytosol)
   Genes: g.239935.CDS.317

7. Acetoacetyl Coenzyme A:Acetate Coa-Transferase, EC 6.2.1.16
   acetoacetate + ATP + CoA => Acetoacetyl-CoA + AMP + Diphosphate  (cytosol)
   Genes: unknown gene and (g.239935.CDS.490 or g.239935.CDS.382 or g.239935.CDS.744)

8. 2-Methylisocitrate Dehydratase, EC 4.2.1.99
   (Z)-but-2-ene-1,2,3-tricarboxylate + H2O <=> (2S,3R)-3-hydroxybutane-1,2,3-tricarboxylate  (cytosol)
   Genes: g.239935.CDS.966

9. 3-Oxopropanoate:NADP+ oxidoreductase (decarboxylating, CoA-acetylating)
   CoA + 3-oxopropanoate + NADP+ <=> H+ + Malonyl-CoA + NADPH  (cytosol)
   Genes: g.239935.CDS.856

Genes: g.239935.CDS.1063, g.239935.CDS.603, g.239935.CDS.490, g.239935.CDS.382, g.239935.CDS.744, g.239935.CDS.317, g.239935.CDS.966, g.239935.CDS.856, g.239935.CDS.91, g.239935.CDS.675, g.239935.CDS.692

Subsystem: Propanoate metabolism